One subsystem of Path2Models BMID000000142175, a genome-scale metabolic model of Echinicola vietnamensis (strain DSM 17526 / LMG 23754 / KMM 6221): 13 reactions and 18 genes.
The model assigns no subsystems; reactions are grouped by the KEGG pathway of their KEGG reaction, so a group may be only a fragment of its pathway. Arrows are two-way because the pipeline did not curate directions.

1. ATP:L-aspartate 4-phosphotransferase, EC 2.7.2.4
   ATP + L-aspartate(1-) <-> 4-phosphonato-L-aspartic acid(2-) + ADP  (intracellular)
   Genes: Echvi_1218 or Echvi_1827 or Echvi_2000
   KEGG R00480

2. L-Aspartate-4-semialdehyde:NADP+ oxidoreductase (phosphorylating), EC 1.2.1.11
   H(+) + 4-phosphonato-L-aspartic acid(2-) + NADPH <-> L-aspartate 4-semialdehyde + NADP(+) + phosphate  (intracellular)
   Genes: Echvi_0713
   KEGG R02291

3. L-Homoserine:NAD+ oxidoreductase, EC 1.1.1.3
   H(+) + NADH(2-) + L-aspartate 4-semialdehyde <-> L-homoserine zwitterion + NAD(+)  (intracellular)
   Genes: Echvi_2000 or Echvi_3284
   KEGG R01773

4. L-homoserine:NADP+ oxidoreductase, EC 1.1.1.3
   H(+) + L-aspartate 4-semialdehyde + NADPH <-> L-homoserine zwitterion + NADP(+)  (intracellular)
   Genes: Echvi_2000 or Echvi_3284
   KEGG R01775

5. 2,3,4,5-Tetrahydrodipicolinate:NADP+ oxidoreductase, EC 1.3.1.26
   H(+) + NADPH + (S)-2,3-dihydrodipicolinate <-> (S)-2,3,4,5-tetrahydrodipicolinate(2-) + NADP(+)  (intracellular)
   Genes: Echvi_2395
   KEGG R04199

6. 2,3,4,5-Tetrahydrodipicolinate:NAD+ oxidoreductase, EC 1.3.1.26
   H(+) + NADH(2-) + (S)-2,3-dihydrodipicolinate <-> (S)-2,3,4,5-tetrahydrodipicolinate(2-) + NAD(+)  (intracellular)
   Genes: Echvi_2395
   KEGG R04198

7. Succinyl-CoA:2,3,4,5-tetrahydropyridine-2,6-dicarboxylate N-succinyltransferase, EC 2.3.1.117
   H2O + (S)-2,3,4,5-tetrahydrodipicolinate(2-) + succinyl-CoA(5-) <-> CoA + L-2-succinylamino-6-oxoheptanedioate(3-)  (intracellular)
   Genes: Echvi_3551
   KEGG R04365

8. L-aspartate-4-semialdehyde hydro-lyase [adding pyruvate and cyclizing; (2S,4S)-4-hydroxy-2,3,4,5-tetrahydrodipicolinate-forming], EC 4.3.3.-, 4.3.3.7
   pyruvate + L-aspartate 4-semialdehyde <-> H(+) + H2O + (4S)-4-hydroxy-2,3,4,5-tetrahydro-(2S)-dipicolinate  (intracellular)
   Genes: Echvi_0926 or Echvi_1276 or Echvi_3953 or Echvi_3959 or Echvi_4516
   KEGG R10147

9. UDP-N-acetylmuramoyl-L-alanyl-D-glutamyl-meso-2,6-diaminoheptanedioate:D-alanyl-D-alanine ligase(ADP-forming), EC 6.3.2.10, 6.3.2.15
   H(+) + UDP-N-acetylmuramoyl-L-alanyl-D-glutamyl-6-carboxy-L-lysyl-D-alanyl-D-alanine + ADP + phosphate <-> UDP-N-acetylmuramoyl-L-alanyl-D-gamma-glutamyl-meso-2,6-diaminoheptanedioate(4-) + ATP + D-alanyl-D-alanine  (intracellular)
   Genes: Echvi_1889
   KEGG R04617

10. UDP-N-acetylmuramoyl-L-alanyl-D-glutamate:(L)-meso-2,6-diaminoheptanedioate gamma-ligase (ADP-forming), EC 6.3.2.13
   H(+) + UDP-N-acetylmuramoyl-L-alanyl-D-gamma-glutamyl-meso-2,6-diaminoheptanedioate(4-) + ADP + phosphate <-> ATP + meso-2,6-diaminopimelic acid dizwitterion + UDP-N-acetylmuramoyl-L-alanyl-D-glutamate(4-)  (intracellular)
   Genes: Echvi_0314
   KEGG R02788

11. LL-2,6-Diaminoheptanedioate 2-epimerase, EC 5.1.1.7
   (2S,6S)-2,6-diaminopimelic acid dizwitterion <-> meso-2,6-diaminopimelic acid dizwitterion  (intracellular)
   Genes: Echvi_1430
   KEGG R02735

12. meso-2,6-diaminoheptanedioate carboxy-lyase (L-lysine-forming), EC 4.1.1.20
   H(+) + meso-2,6-diaminopimelic acid dizwitterion <-> CO(2) + L-lysinium(1+)  (intracellular)
   Genes: Echvi_1295
   KEGG R00451

13. 2-Hydroxybutane-1,2,4-tricarboxylate hydro-lyase, EC 4.2.1.114, 4.2.1.36, 4.2.1.79
   H2O + but-1-ene-1,2,4-tricarboxylate <-> (2R)-homocitrate  (intracellular)
   Genes: Echvi_2531 or Echvi_4039
   KEGG R03444

Subsystem: Lysine biosynthesis